Pathway: Metabolic pathways - Nordella sp. HKS 07 (part 6 of 9)
KEGG pathway noh01100
Organism: Nordella sp. HKS 07 (Prokaryotes > Bacteria > Alphaproteobacteria > Nordella)
Genes are placed on KEGG's reference pathway by orthology. The organism may not use every step.

Further reactions:
  Naphthalene <=> cis-1,2-Dihydronaphthalene-1,2-diol. Naphthalene + Oxygen + NADH + H+ <=> cis-1,2-Dihydronaphthalene-1,2-diol + NAD+ (R02968, EC 1.14.12.12). Catalysed by naphthalene 1,2-dioxygenase ferredoxin reductase component: G5V57_28305.
  Maleic acid <=> Fumarate (R01087, EC 5.2.1.1). Catalysed by maleate isomerase: G5V57_06920.
  L-Threonine <=> 2-Oxobutanoate. L-Threonine <=> 2-Oxobutanoate + Ammonia (R00996, EC 4.3.1.19). Catalysed by threonine dehydratase: eutB, G5V57_10475, G5V57_22070, G5V57_24775, G5V57_24865, G5V57_25975, G5V57_28850, G5V57_31260.
  (Gal)1 (GlcNAc)2 (S)1 <=> (Gal)1 (GlcNAc)1 (S)1. G13074 + H2O <=> G01391 + N-Acetyl-D-glucosamine (R07809, EC 3.2.1.52). Catalysed by hexosaminidase: G5V57_24720.
  (Gal)1 (GlcNAc)2 (S)2 <=> (Gal)1 (GlcNAc)1 (S)1. G13073 + H2O <=> G01391 + N-Acetyl-D-glucosamine 6-sulfate (R07810, EC 3.2.1.52). Catalysed by hexosaminidase: G5V57_24720.
  N-Acetyl-D-mannosamine <=> N-Acetyl-D-mannosamine 6-phosphate. ATP + N-Acetyl-D-mannosamine <=> ADP + N-Acetyl-D-mannosamine 6-phosphate (R02705, EC 2.7.1.60). Catalysed by N-acylmannosamine kinase: G5V57_24425; N-acetylmannosamine-6-phosphate 2-epimerase / N-acetylmannosamine kinase: G5V57_29300.
  L-Tyrosine <=> Tyramine. L-Tyrosine <=> Tyramine + CO2 (R00736, EC 4.1.1.28). Catalysed by aromatic-L-amino-acid/L-tryptophan decarboxylase: G5V57_12345.
  6-Amino-6-deoxyfutalosine <=> Futalosine. 6-Amino-6-deoxyfutalosine + H2O <=> Futalosine + Ammonia (R10695, EC 3.5.4.40). Catalysed by aminodeoxyfutalosine deaminase: G5V57_32095.
  Ammonia <=> L-Glutamine. ATP + L-Glutamate + Ammonia <=> ADP + Orthophosphate + L-Glutamine (R00253, EC 6.3.1.2). Catalysed by glutamine synthetase: G5V57_04205, G5V57_04280, glnT (G5V57_07095), G5V57_17810, G5V57_19465, G5V57_22240, G5V57_22845, glnA (G5V57_25660).
  (2R)-3-Sulfolactate <=> 3-Sulfopyruvate. (2R)-3-Sulfolactate + NAD+ <=> 3-Sulfopyruvate + NADH + H+ (R07136, EC 1.1.1.37). Catalysed by malate dehydrogenase: mdh.
  Sedoheptulose 7-phosphate <=> D-glycero-beta-D-manno-Heptose 7-phosphate (R05645, EC 5.3.1.28). Catalysed by D-sedoheptulose 7-phosphate isomerase: G5V57_33015.
  3-Oxopropanoate <=> Acetyl-CoA. 3-Oxopropanoate + CoA + NAD+ <=> Acetyl-CoA + CO2 + NADH + H+ (R00705, EC 1.2.1.18, 1.2.1.27). Catalysed by malonate-semialdehyde dehydrogenase (acetylating) / methylmalonate-semialdehyde dehydrogenase: G5V57_09675, G5V57_14920.
  3-Oxopropanoate <=> Acetyl-CoA. 3-Oxopropanoate + CoA + NADP+ <=> Acetyl-CoA + CO2 + NADPH + H+ (R00706, EC 1.2.1.18). Catalysed by malonate-semialdehyde dehydrogenase (acetylating) / methylmalonate-semialdehyde dehydrogenase: G5V57_09675, G5V57_14920.
  O-Phospho-L-homoserine <=> L-Threonine. O-Phospho-L-homoserine + H2O <=> L-Threonine + Orthophosphate (R01466, EC 4.2.3.1). Catalysed by threonine synthase: G5V57_02055, G5V57_16475.
  Reduced FMN <=> FMN. Reduced FMN + NAD+ <=> FMN + NADH + H+ (R05705, EC 1.5.1.36). Catalysed by flavin-dependent trigonelline monooxygenase, reductase component: G5V57_01330.
  Trimethylamine <=> 2-(Methylthio)ethanesulfonate. Trimethylamine + Coenzyme M <=> 2-(Methylthio)ethanesulfonate + Dimethylamine (R09124, EC 2.1.1.250). Catalysed by trimethylamine---corrinoid protein Co-methyltransferase: G5V57_01015, G5V57_05585, G5V57_15605, G5V57_22585, G5V57_22605.
  D-Altronate <=> 2-Dehydro-3-deoxy-D-gluconate. D-Altronate <=> 2-Dehydro-3-deoxy-D-gluconate + H2O (R01540, EC 4.2.1.7). Catalysed by altronate dehydratase large subunit: G5V57_25525.
  3-Aminopropanal <=> beta-Alanine. 3-Aminopropanal + NAD+ + H2O <=> beta-Alanine + NADH + H+ (R00904, EC 1.2.1.3). Catalysed by aldehyde dehydrogenase (NAD+): G5V57_13585.
  GDP-4-dehydro-6-deoxy-D-mannose <=> GDP-4-amino-4,6-dideoxy-alpha-D-mannose. GDP-4-amino-4,6-dideoxy-alpha-D-mannose + 2-Oxoglutarate <=> GDP-4-dehydro-6-deoxy-D-mannose + L-Glutamate (R10460, EC 2.6.1.102). Catalysed by perosamine synthetase: G5V57_28745.
  1D-myo-Inositol 3-phosphate <=> myo-Inositol. 1D-myo-Inositol 3-phosphate + H2O <=> myo-Inositol + Orthophosphate (R01187, EC 3.1.3.25). Catalysed by myo-inositol-1(or 4)-monophosphatase: G5V57_03505, G5V57_16350, G5V57_19380.
  5-Hydroxy-L-tryptophan <=> Serotonin. 5-Hydroxy-L-tryptophan <=> Serotonin + CO2 (R02701, EC 4.1.1.28). Catalysed by aromatic-L-amino-acid/L-tryptophan decarboxylase: G5V57_12345.
  3,4-Dihydroxy-L-phenylalanine <=> Dopamine. 3,4-Dihydroxy-L-phenylalanine <=> Dopamine + CO2 (R02080, EC 4.1.1.28). Catalysed by aromatic-L-amino-acid/L-tryptophan decarboxylase: G5V57_12345.
  1-Acyl-sn-glycerol 3-phosphate <=> Phosphatidate. Phosphatidate + CoA <=> 1-Acyl-sn-glycerol 3-phosphate + Acyl-CoA (R02241, EC 2.3.1.51). Catalysed by 1-acyl-sn-glycerol-3-phosphate acyltransferase: G5V57_10800.
  (S)-1-Pyrroline-5-carboxylate <=> L-Proline. L-Proline + NAD+ <=> (S)-1-Pyrroline-5-carboxylate + NADH + H+ (R01248, EC 1.5.1.2). Catalysed by pyrroline-5-carboxylate reductase: G5V57_01090.
  Sedoheptulose 7-phosphate <=> D-glycero-alpha-D-manno-Heptose 7-phosphate (R09769, EC 5.3.1.28). Catalysed by D-sedoheptulose 7-phosphate isomerase: G5V57_33015.
  3-(Methylthio)propanoate <=> 3-(Methylthio)propanoyl-CoA. ATP + 3-(Methylthio)propanoate + CoA <=> AMP + Diphosphate + 3-(Methylthio)propanoyl-CoA (R10820, EC 6.2.1.44). Catalysed by 3-(methylthio)propionyl---CoA ligase: G5V57_07995.
  Prephenate <=> Phenylpyruvate. Prephenate <=> Phenylpyruvate + H2O + CO2 (R01373, EC 4.2.1.51). Catalysed by prephenate dehydratase: G5V57_14630.
  Phenylpyruvate <=> L-Phenylalanine. L-Phenylalanine + 2-Oxoglutarate <=> Phenylpyruvate + L-Glutamate (R00694, EC 2.6.1.1, 2.6.1.9). Catalysed by aspartate aminotransferase: G5V57_00845, G5V57_30580; histidinol-phosphate aminotransferase: G5V57_10760, G5V57_25640, G5V57_32570.
  Prephenate <=> 3-(4-Hydroxyphenyl)pyruvate. Prephenate + NAD+ <=> 3-(4-Hydroxyphenyl)pyruvate + CO2 + NADH + H+ (R01728, EC 1.3.1.12). Catalysed by cyclohexadieny/prephenate dehydrogenase: G5V57_10765.
  L-Arogenate <=> L-Tyrosine. L-Arogenate + NAD+ <=> L-Tyrosine + CO2 + NADH + H+ (R00732, EC 1.3.1.43). Catalysed by cyclohexadieny/prephenate dehydrogenase: G5V57_10765.
  L-Ornithine <=> D-Ornithine (R00672, EC 5.1.1.12). Catalysed by ornithine racemase: G5V57_09740.
  L-Arogenate <=> L-Phenylalanine. L-Arogenate <=> L-Phenylalanine + H2O + CO2 (R00691, EC 4.2.1.51). Catalysed by prephenate dehydratase: G5V57_14630.
  N-Acetyl-D-glucosamine <=> N-Acetyl-D-glucosamine 6-phosphate. ATP + N-Acetyl-D-glucosamine <=> ADP + N-Acetyl-D-glucosamine 6-phosphate (R01201, EC 2.7.1.59). Catalysed by N-acetylglucosamine kinase: G5V57_33415.
  Methanol <=> Formaldehyde. Methanol + 2 Ferricytochrome cL <=> Formaldehyde + 2 Ferrocytochrome cL + 2 H+ (R01146, EC 1.1.2.10). Catalysed by lanthanide-dependent methanol dehydrogenase: G5V57_12150.
  D-Arginine <=> 5-Guanidino-2-oxopentanoate. D-Arginine + Acceptor + H2O <=> 5-Guanidino-2-oxopentanoate + Ammonia + Reduced acceptor (R11018, EC 1.4.99.6). Catalysed by D-arginine dehydrogenase: G5V57_06945, G5V57_31250.
  UDP-glucuronate <=> UDP-D-galacturonate (R01385, EC 5.1.3.6). Catalysed by UDP-glucuronate 4-epimerase: G5V57_20600.
  Hexadecanoic acid <=> Palmitoyl-CoA. ATP + Hexadecanoic acid + CoA <=> AMP + Palmitoyl-CoA + Diphosphate (R01280, EC 6.2.1.3). Catalysed by long-chain-fatty-acid---CoA ligase: G5V57_18905.
  Ubiquinone + NADH + H+ => Ubiquinol + NAD+. Ubiquinone + NADH + H+ + 4 H+ <=> Ubiquinol + NAD+ + 4 H+ (R11945, EC 7.1.1.2). Catalysed by NADH-quinone oxidoreductase subunit A: G5V57_25860; NADH-quinone oxidoreductase subunit B: G5V57_25865; NADH-quinone oxidoreductase subunit C: G5V57_25870; NADH-quinone oxidoreductase subunit D: G5V57_25875; NADH-quinone oxidoreductase subunit E: nuoE (G5V57_25880), G5V57_27235; NADH-quinone oxidoreductase subunit F: nuoF (G5V57_25885); NADH-quinone oxidoreductase subunit G: G5V57_25890; NADH-quinone oxidoreductase subunit H: nuoH (G5V57_25895); NADH-quinone oxidoreductase subunit I: nuoI (G5V57_25905); NADH-quinone oxidoreductase subunit J: G5V57_25910; NADH-quinone oxidoreductase subunit K: nuoK (G5V57_25915); NADH-quinone oxidoreductase subunit L: nuoL (G5V57_25920); NADH-quinone oxidoreductase subunit M: G5V57_25925; NADH-quinone oxidoreductase subunit N: nuoN (G5V57_25930).
  D-Ribose 5-phosphate <=> 5-Phospho-alpha-D-ribose 1-diphosphate. ATP + D-Ribose 5-phosphate <=> AMP + 5-Phospho-alpha-D-ribose 1-diphosphate (R01049, EC 2.7.6.1). Catalysed by ribose-phosphate pyrophosphokinase: G5V57_01130.
  Salicylate <=> 2,5-Dihydroxybenzoate. Salicylate + NADH + Oxygen + H+ <=> 2,5-Dihydroxybenzoate + NAD+ + H2O (R07709, EC 1.14.13.172). Catalysed by naphthalene 1,2-dioxygenase ferredoxin reductase component: G5V57_28305.
  Salicylate <=> 2,5-Dihydroxybenzoate. Salicylate + NADPH + Oxygen + H+ <=> 2,5-Dihydroxybenzoate + NADP+ + H2O (R07710, EC 1.14.13.172). Catalysed by naphthalene 1,2-dioxygenase ferredoxin reductase component: G5V57_28305.
  2-Oxoadipate <=> Glutaryl-CoA. 2-Oxoadipate + CoA + NAD+ <=> Glutaryl-CoA + CO2 + NADH + H+ (R01933, EC 1.2.1.-). Catalysed by dihydrolipoyl dehydrogenase: G5V57_09600, lpdA; 2-oxoglutarate dehydrogenase E2 component (dihydrolipoamide succinyltransferase): odhB.
  Malonyl-[acyl-carrier protein] + Hexadecanoyl-[acp] <=> 3-Oxostearoyl-[acp]. Hexadecanoyl-[acp] + Malonyl-[acyl-carrier protein] <=> 3-Oxostearoyl-[acp] + Acyl-carrier protein + CO2 (R07762, EC 2.3.1.179, 2.3.1.41). Catalysed by 3-oxoacyl-[acyl-carrier-protein] synthase I: fabB; 3-oxoacyl-[acyl-carrier-protein] synthase II: fabF.
  3-Oxostearoyl-[acp] <=> (3R)-3-Hydroxyoctadecanoyl-[acyl-carrier protein]. 3-Oxostearoyl-[acp] + NADPH + H+ <=> (3R)-3-Hydroxyoctadecanoyl-[acyl-carrier protein] + NADP+ (R07763, EC 1.1.1.100). Catalysed by 3-oxoacyl-[acyl-carrier protein] reductase: fabG, G5V57_01895, G5V57_04310, G5V57_06290, G5V57_08690, G5V57_09990, G5V57_12780, G5V57_15905, G5V57_17820, G5V57_24765, G5V57_26555, G5V57_31270, G5V57_33770.
  (3R)-3-Hydroxyoctadecanoyl-[acyl-carrier protein] <=> (2E)-Octadecenoyl-[acp]. (3R)-3-Hydroxyoctadecanoyl-[acyl-carrier protein] <=> (2E)-Octadecenoyl-[acp] + H2O (R07764, EC 2.3.1.-, 4.2.1.-). Catalysed by 3-hydroxyacyl-[acyl-carrier-protein] dehydratase: fabZ.
  (2E)-Octadecenoyl-[acp] <=> Octadecanoyl-[acyl-carrier protein]. (2E)-Octadecenoyl-[acp] + NADH + H+ <=> Octadecanoyl-[acyl-carrier protein] + NAD+ (R07765, EC 1.3.1.9). Catalysed by enoyl-[acyl-carrier protein] reductase I: fabI.
  Retinol <=> Retinal. Retinol + NAD+ <=> Retinal + NADH + H+ (R02124, EC 1.1.1.1). Catalysed by alcohol dehydrogenase: G5V57_09695; S-(hydroxymethyl)glutathione dehydrogenase / alcohol dehydrogenase: G5V57_12160, G5V57_17160, G5V57_33050, G5V57_33805; alcohol dehydrogenase, propanol-preferring: G5V57_06805, G5V57_12000, G5V57_18600, G5V57_24915.
  CoA <=> Acyl-carrier protein. CoA + Apo-[acyl-carrier protein] <=> Adenosine 3',5'-bisphosphate + Acyl-carrier protein (R01625, EC 2.7.8.7). Catalysed by holo-[acyl-carrier protein] synthase: G5V57_27775.
  Pantetheine 4'-phosphate <=> Dephospho-CoA. Dephospho-CoA + H2O <=> Pantetheine 4'-phosphate + AMP (R03036, EC 3.6.1.9). Catalysed by nucleoside triphosphate diphosphatase: mazG (G5V57_28530).
  Acetyl-CoA <=> Malonyl-CoA. Malonyl-CoA <=> Acetyl-CoA + CO2 (R00233, EC 4.1.1.9). Catalysed by malonyl-CoA decarboxylase: G5V57_02500.
  Acetoacetyl-CoA <=> Acetoacetate. ATP + Acetoacetate + CoA <=> AMP + Diphosphate + Acetoacetyl-CoA (R01357, EC 6.2.1.16). Catalysed by acetoacetyl-CoA synthetase: G5V57_33125.
  Acetoacetyl-CoA <=> (S)-3-Hydroxybutanoyl-CoA. (S)-3-Hydroxybutanoyl-CoA + NADP+ <=> Acetoacetyl-CoA + NADPH + H+ (R01976, EC 1.1.1.157). Catalysed by 3-hydroxybutyryl-CoA dehydrogenase: G5V57_10665.
  (R)-3-Hydroxybutanoyl-CoA <=> Poly-beta-hydroxybutyrate. n (R)-3-Hydroxybutanoyl-CoA <=> Poly-beta-hydroxybutyrate + n CoA (R04254, EC 2.3.1.304). Catalysed by poly[(R)-3-hydroxyalkanoate] polymerase subunit PhaC: phaC (G5V57_30860).
  Poly-beta-hydroxybutyrate <=> (R)-3-((R)-3-Hydroxybutanoyloxy)butanoate. Poly-beta-hydroxybutyrate + H2O <=> Poly[(R)-3-hydroxybutanoate]x + (R)-3-((R)-3-Hydroxybutanoyloxy)butanoate (R05118, EC 3.1.1.75). Catalysed by poly(3-hydroxybutyrate) depolymerase: G5V57_13600.
  3-Oxopropanoate <=> beta-Alanine. L-Alanine + 3-Oxopropanoate <=> Pyruvate + beta-Alanine (R00907, EC 2.6.1.18). Catalysed by beta-alanine--pyruvate transaminase: G5V57_16290.
  3-Oxopropanoate <=> beta-Alanine. beta-Alanine + 2-Oxoglutarate <=> 3-Oxopropanoate + L-Glutamate (R00908, EC 2.6.1.19). Catalysed by 4-aminobutyrate aminotransferase: G5V57_19500; 4-aminobutyrate aminotransferase / (S)-3-amino-2-methylpropionate transaminase / 5-aminovalerate transaminase: gabT.
  Propanoyl-CoA <=> Propanoyl phosphate. Propanoyl-CoA + Orthophosphate <=> Propanoyl phosphate + CoA (R00921, EC 2.3.1.8). Catalysed by phosphate acetyltransferase: G5V57_12235.
  Methylmalonate <=> (R)-Methylmalonyl-CoA. Methylmalonate + CoA + ATP <=> (R)-Methylmalonyl-CoA + AMP + Diphosphate (R03383, EC 6.2.1.-). Catalysed by malonyl-CoA/methylmalonyl-CoA synthetase: G5V57_02505.
  2-Chloro-3-oxoadipate <=> 2,5-Dichloro-4-oxohex-2-enedioate. 2,5-Dichloro-4-oxohex-2-enedioate + 2 NADH + 2 H+ <=> 2-Chloro-3-oxoadipate + Hydrochloric acid + 2 NAD+ (R06848, EC 1.3.1.32). Catalysed by maleylacetate reductase: G5V57_02760.
  2,5-Dichloro-4-oxohex-2-enedioate <=> 2,5-Dichloro-carboxymethylenebut-2-en-4-olide. 2,5-Dichloro-carboxymethylenebut-2-en-4-olide + H2O <=> 2,5-Dichloro-4-oxohex-2-enedioate (R06835, EC 3.1.1.45). Catalysed by carboxymethylenebutenolidase: G5V57_14825, G5V57_17320, G5V57_28660.
  L-Glutamate <=> L-Glutamine. L-Glutamine + H2O <=> L-Glutamate + Ammonia (R00256, EC 3.5.1.2, 6.3.5.5). Catalysed by carbamoyl-phosphate synthase large subunit: carB, G5V57_20790; carbamoyl-phosphate synthase small subunit: carA; phosphoribosylformylglycinamidine synthase subunit PurQ / glutaminase: purQ.
  L-Glutamate <=> D-Glutamate (R00260, EC 5.1.1.3). Catalysed by glutamate racemase: G5V57_30870.
  2-Oxoglutarate <=> L-Glutamate. 2 L-Glutamate + NADP+ <=> L-Glutamine + 2-Oxoglutarate + NADPH + H+ (R00114, EC 1.4.1.13). Catalysed by glutamate synthase (NADPH) large chain: gltB; glutamate synthase (NADPH) small chain: G5V57_03890.
  L-Glutamate <=> (S)-1-Pyrroline-5-carboxylate. (S)-1-Pyrroline-5-carboxylate + NAD+ + 2 H2O <=> L-Glutamate + NADH + H+ (R00707, EC 1.2.1.88). Catalysed by 1-pyrroline-5-carboxylate dehydrogenase: G5V57_07010; RHH-type transcriptional regulator, proline utilization regulon repressor / proline dehydrogenase / delta 1-pyrroline-5-carboxylate dehydrogenase: putA.
  2-Oxoglutarate <=> L-Glutamate. L-Glutamate + NAD+ + H2O <=> 2-Oxoglutarate + Ammonia + NADH + H+ (R00243, EC 1.4.1.2). Catalysed by glutamate dehydrogenase: G5V57_05840.
  2-Hydroxy-3-oxopropanoate <=> 2-Dehydro-3-deoxy-D-glucarate. 2-Hydroxy-3-oxopropanoate + Pyruvate <=> 2-Dehydro-3-deoxy-D-glucarate (R03277, EC 4.1.2.20). Catalysed by 2-dehydro-3-deoxyglucarate aldolase: G5V57_33435.
  Glyoxylate <=> Glycolate. Glycolate + NADP+ <=> Glyoxylate + NADPH + H+ (R00465, EC 1.1.1.79). Catalysed by glyoxylate/hydroxypyruvate reductase: G5V57_04400, G5V57_14590.
  (4R)-4-Hydroxy-2-oxoglutarate <=> L-erythro-4-Hydroxyglutamate. L-erythro-4-Hydroxyglutamate + 2-Oxoglutarate <=> (4R)-4-Hydroxy-2-oxoglutarate + L-Glutamate (R05052, EC 2.6.1.1). Catalysed by aspartate aminotransferase: G5V57_00845, G5V57_30580.
  L-erythro-4-Hydroxyglutamate <=> L-1-Pyrroline-3-hydroxy-5-carboxylate. L-1-Pyrroline-3-hydroxy-5-carboxylate + NAD+ + 2 H2O <=> L-erythro-4-Hydroxyglutamate + NADH + H+ (R04444, EC 1.2.1.88). Catalysed by 1-pyrroline-5-carboxylate dehydrogenase: G5V57_07010; RHH-type transcriptional regulator, proline utilization regulon repressor / proline dehydrogenase / delta 1-pyrroline-5-carboxylate dehydrogenase: putA.
  L-erythro-4-Hydroxyglutamate <=> L-1-Pyrroline-3-hydroxy-5-carboxylate. L-1-Pyrroline-3-hydroxy-5-carboxylate + NADP+ + 2 H2O <=> L-erythro-4-Hydroxyglutamate + NADPH + H+ (R04445, EC 1.2.1.88). Catalysed by 1-pyrroline-5-carboxylate dehydrogenase: G5V57_07010; RHH-type transcriptional regulator, proline utilization regulon repressor / proline dehydrogenase / delta 1-pyrroline-5-carboxylate dehydrogenase: putA.
  L-erythro-4-Hydroxyglutamate <=> L-4-Hydroxyglutamate semialdehyde. L-erythro-4-Hydroxyglutamate + NADH + H+ <=> L-4-Hydroxyglutamate semialdehyde + NAD+ + H2O (R05051, EC 1.2.1.88). Catalysed by 1-pyrroline-5-carboxylate dehydrogenase: G5V57_07010; RHH-type transcriptional regulator, proline utilization regulon repressor / proline dehydrogenase / delta 1-pyrroline-5-carboxylate dehydrogenase: putA.
  (4R)-4-Hydroxy-2-oxoglutarate <=> L-erythro-4-Hydroxyglutamate. D-Aspartate + (4R)-4-Hydroxy-2-oxoglutarate <=> Oxaloacetate + L-erythro-4-Hydroxyglutamate (R05053, EC 2.6.1.21). Catalysed by D-alanine transaminase: G5V57_04270.
  Glyoxylate <=> Glycolate. Glycolate + Acceptor <=> Glyoxylate + Reduced acceptor (R00476, EC 1.1.99.14). Catalysed by glycolate dehydrogenase FAD-binding subunit: G5V57_32970; glycolate dehydrogenase iron-sulfur subunit: glcF.
  L-Serine + Glyoxylate <=> Glycine + Hydroxypyruvate. L-Serine + Pyruvate <=> Hydroxypyruvate + L-Alanine (R00585, EC 2.6.1.51). Catalysed by alanine-glyoxylate transaminase / serine-glyoxylate transaminase / serine-pyruvate transaminase: G5V57_13000.
  Pyridoxine <=> Pyridoxine phosphate. ATP + Pyridoxine <=> ADP + Pyridoxine phosphate (R01909, EC 2.7.1.35). Catalysed by pyridoxine kinase: G5V57_10465.
  Glycine <=> L-2-Amino-3-oxobutanoic acid. Acetyl-CoA + Glycine <=> CoA + L-2-Amino-3-oxobutanoic acid (R00371, EC 2.3.1.29). Catalysed by glycine C-acetyltransferase: kbl (G5V57_27575).
  Glycine <=> L-Threonine. L-Threonine <=> Glycine + Acetaldehyde (R00751, EC 4.1.2.48). Catalysed by threonine aldolase: G5V57_03870.
  L-Threonine <=> L-2-Amino-3-oxobutanoic acid. L-Threonine + NAD+ <=> L-2-Amino-3-oxobutanoic acid + NADH + H+ (R01465, EC 1.1.1.103). Catalysed by threonine 3-dehydrogenase: tdh (G5V57_27580).
  Pyruvate <=> (S)-Lactate. (S)-Lactate + 2 Ferricytochrome c <=> Pyruvate + 2 Ferrocytochrome c + 2 H+ (R00196, EC 1.1.2.3). Catalysed by L-lactate dehydrogenase (cytochrome): G5V57_33875.
  Acetate <=> Acetyl-CoA. ATP + Acetate + CoA <=> ADP + Acetyl-CoA + Orthophosphate (R00229, EC 6.2.1.13). Catalysed by acetate---CoA ligase (ADP-forming): G5V57_33610.
  Acetate <=> Acetyl adenylate. ATP + Acetate <=> Diphosphate + Acetyl adenylate (R00316, EC 6.2.1.1). Catalysed by acetyl-CoA synthetase: acs.
  Acetyl adenylate <=> Acetyl-CoA. Acetyl adenylate + CoA <=> AMP + Acetyl-CoA (R00236, EC 6.2.1.1). Catalysed by acetyl-CoA synthetase: acs.
  Acetaldehyde <=> Acetate. Acetaldehyde + NAD+ + H2O <=> Acetate + NADH + H+ (R00710, EC 1.2.1.3). Catalysed by aldehyde dehydrogenase (NAD+): G5V57_13585.
  Acetaldehyde <=> Acetate. Acetaldehyde + NADP+ + H2O <=> Acetate + NADPH + H+ (R00711, EC 1.2.1.-). Catalysed by aldehyde dehydrogenase: G5V57_17140.
  Phosphonoacetaldehyde <=> Phosphonoacetate. Phosphonoacetaldehyde + NAD+ + H2O <=> Phosphonoacetate + NADH + H+ (R04251, EC 1.2.1.-). Catalysed by phosphonoacetaldehyde dehydrogenase: phnY (G5V57_22790).
  Phosphonoacetate <=> Acetate. Phosphonoacetate + H2O <=> Acetate + Orthophosphate (R00318, EC 3.11.1.2). Catalysed by phosphonoacetate hydrolase: phnA (G5V57_22795).
  Methylphosphonate <=> alpha-D-Ribose 1-methylphosphonate 5-triphosphate. ATP + Methylphosphonate <=> alpha-D-Ribose 1-methylphosphonate 5-triphosphate + Adenine (R10185, EC 2.7.8.37). Catalysed by alpha-D-ribose 1-methylphosphonate 5-triphosphate synthase subunit PhnL: phnL (G5V57_08640); alpha-D-ribose 1-methylphosphonate 5-triphosphate synthase subunit PhnI: G5V57_08625; alpha-D-ribose 1-methylphosphonate 5-triphosphate synthase subunit PhnH: phnH (G5V57_08620); alpha-D-ribose 1-methylphosphonate 5-triphosphate synthase subunit PhnG: phnG (G5V57_08615).
  alpha-D-Ribose 1-methylphosphonate 5-triphosphate <=> alpha-D-Ribose 1-methylphosphonate 5-phosphate. alpha-D-Ribose 1-methylphosphonate 5-triphosphate + H2O <=> alpha-D-Ribose 1-methylphosphonate 5-phosphate + Diphosphate (R10186, EC 3.6.1.63). Catalysed by alpha-D-ribose 1-methylphosphonate 5-triphosphate diphosphatase: G5V57_08675.
  alpha-D-Ribose 1-methylphosphonate 5-phosphate <=> alpha-D-Ribose 1,2-cyclic phosphate 5-phosphate. alpha-D-Ribose 1-methylphosphonate 5-phosphate + S-Adenosyl-L-methionine + Reduced acceptor <=> alpha-D-Ribose 1,2-cyclic phosphate 5-phosphate + Methane + L-Methionine + 5'-Deoxyadenosine + Acceptor (R10204, EC 4.7.1.1). Catalysed by alpha-D-ribose 1-methylphosphonate 5-phosphate C-P lyase: G5V57_08630.
  alpha-D-Ribose 1,2-cyclic phosphate 5-phosphate <=> D-Ribose 1,5-bisphosphate. alpha-D-Ribose 1,2-cyclic phosphate 5-phosphate + H2O <=> D-Ribose 1,5-bisphosphate (R10205, EC 3.1.4.55). Catalysed by phosphoribosyl 1,2-cyclic phosphate phosphodiesterase: G5V57_28610.
  D-Ribose 1,5-bisphosphate <=> 5-Phospho-alpha-D-ribose 1-diphosphate. D-Ribose 1,5-bisphosphate + ATP <=> 5-Phospho-alpha-D-ribose 1-diphosphate + ADP (R06836, EC 2.7.4.23). Catalysed by ribose 1,5-bisphosphokinase: phnN (G5V57_08680).
  (S)-Lactate <=> Lactoyl-CoA. Lactoyl-CoA + Propanoate <=> (S)-Lactate + Propanoyl-CoA (R01449, EC 2.8.3.1). Catalysed by propionate CoA-transferase: G5V57_23835.
  Pyruvate <=> (R)-Lactate. (R)-Lactate + 2 Ferricytochrome c <=> Pyruvate + 2 Ferrocytochrome c + 2 H+ (R00197, EC 1.1.2.4). Catalysed by D-lactate dehydrogenase (cytochrome): G5V57_15510, G5V57_31945.
  Acetyl phosphate <=> Acetate. Acetyl phosphate + H2O <=> Acetate + Orthophosphate (R00317, EC 3.6.1.7). Catalysed by acylphosphatase: G5V57_28265.
  Pyruvate <=> L-Cysteine. L-Cysteine + H2O <=> Hydrogen sulfide + Pyruvate + Ammonia (R00782, EC 4.4.1.13). Catalysed by cysteine-S-conjugate beta-lyase: metC.
  L-Cystine <=> Thiocysteine. L-Cystine + H2O <=> Pyruvate + Ammonia + Thiocysteine (R02408, EC 4.4.1.13). Catalysed by cysteine-S-conjugate beta-lyase: metC.
  L-Cysteate <=> 3-Sulfopyruvate. L-Cysteate + 2-Oxoglutarate <=> 3-Sulfopyruvate + L-Glutamate (R02433, EC 2.6.1.1). Catalysed by aspartate aminotransferase: G5V57_00845, G5V57_30580.
  Pyruvate <=> D-Alanine. D-Alanine + 2-Oxoglutarate <=> Pyruvate + D-Glutamate (R01148, EC 2.6.1.21). Catalysed by D-alanine transaminase: G5V57_04270.
  D-Alanine <=> D-Alanyl-D-alanine. ATP + 2 D-Alanine <=> ADP + Orthophosphate + D-Alanyl-D-alanine (R01150, EC 6.3.2.4). Catalysed by D-alanine-D-alanine ligase: G5V57_23905, G5V57_32175.
  Pyruvate <=> D-Alanine. D-Amino acid + Pyruvate <=> 2-Oxo acid + D-Alanine (R01344, EC 2.6.1.21). Catalysed by D-alanine transaminase: G5V57_04270.
  Pyruvate <=> Mercaptopyruvate. Mercaptopyruvate + Thioredoxin <=> Hydrogen sulfide + Pyruvate + Thioredoxin disulfide (R03105, EC 2.8.1.2). Catalysed by thiosulfate/3-mercaptopyruvate sulfurtransferase: sseA (G5V57_29935).
  3-Sulfinylpyruvate <=> 3-Sulfino-L-alanine. 3-Sulfino-L-alanine + 2-Oxoglutarate <=> 3-Sulfinylpyruvate + L-Glutamate (R02619, EC 2.6.1.1). Catalysed by aspartate aminotransferase: G5V57_00845, G5V57_30580.
  3-Sulfino-L-alanine <=> Sulfur dioxide. 3-Sulfino-L-alanine <=> L-Alanine + Sulfur dioxide (R00863, EC 4.1.1.12). Catalysed by aspartate 4-decarboxylase: G5V57_02800.
  L-Cysteine + [Enzyme]-cysteine <=> [Enzyme]-S-sulfanylcysteine. [Enzyme]-cysteine + L-Cysteine <=> [Enzyme]-S-sulfanylcysteine + L-Alanine (R07460, EC 2.8.1.7). Catalysed by cysteine desulfurase: G5V57_25370.
  Sulfoacetaldehyde <=> Acetyl phosphate. Sulfoacetaldehyde + Orthophosphate <=> Acetyl phosphate + Sulfite (R05651, EC 2.3.3.15). Catalysed by sulfoacetaldehyde acetyltransferase: xsc (G5V57_22270).
  Mercaptopyruvate <=> L-Cysteine. L-Cysteine + 2-Oxoglutarate <=> Mercaptopyruvate + Glutamate (R00896, EC 2.6.1.1). Catalysed by aspartate aminotransferase: G5V57_00845, G5V57_30580.
  Phosphoenolpyruvate <=> Pyruvate. Nucleoside triphosphate + Pyruvate <=> NDP + Phosphoenolpyruvate (R02320, EC 2.7.1.40). Catalysed by pyruvate kinase: pyk.
  Oxaloacetate <=> L-Aspartate. L-Aspartate + H2O + Oxygen <=> Oxaloacetate + Ammonia + Hydrogen peroxide (R00357, EC 1.4.3.16). Catalysed by L-aspartate oxidase: G5V57_16000.
  Glycine + Glyoxylate <=> D-erythro-3-Hydroxyaspartate. D-erythro-3-Hydroxyaspartate <=> Glycine + Glyoxylate (R09718, EC 4.1.3.41). Catalysed by 3-hydroxy-D-aspartate aldolase: G5V57_14810.
  Glyoxylate <=> Glycolate. Glycolate + NAD+ <=> Glyoxylate + NADH + H+ (R00717, EC 1.1.1.26). Catalysed by glyoxylate reductase: G5V57_14155.
  2-Oxoglutarate <=> Succinyl-CoA. 2-Oxoglutarate + CoA + NAD+ <=> Succinyl-CoA + CO2 + NADH + H+ (R08549, EC 1.2.1.105). Catalysed by 2-oxoglutarate dehydrogenase E1 component: G5V57_09610; dihydrolipoyl dehydrogenase: G5V57_09600, lpdA; 2-oxoglutarate dehydrogenase E2 component (dihydrolipoamide succinyltransferase): odhB.
  D-Glutamate <=> D-Glutamine. D-Glutamine + H2O <=> D-Glutamate + Ammonia (R01579, EC 3.5.1.2). Catalysed by phosphoribosylformylglycinamidine synthase subunit PurQ / glutaminase: purQ.
  (3S)-Citramalyl-CoA <=> (S)-2-Methylmalate. Succinyl-CoA + (S)-2-Methylmalate <=> Succinate + (3S)-Citramalyl-CoA (R03154, EC 2.8.3.22). Catalysed by itaconate CoA-transferase: G5V57_03795.
  5'-Methylthioadenosine <=> 5'-S-Methyl-5'-thioinosine. 5'-Methylthioadenosine + H2O <=> 5'-S-Methyl-5'-thioinosine + Ammonia (R09660, EC 3.5.4.31). Catalysed by 5-methylthioadenosine/S-adenosylhomocysteine deaminase: G5V57_02195, G5V57_24790, G5V57_24795.
  Succinate semialdehyde <=> 2,4-Dihydroxyhept-2-enedioate. Succinate semialdehyde + Pyruvate <=> 2,4-Dihydroxyhept-2-enedioate (R01647, EC 4.1.2.52). Catalysed by 4-hydroxy-2-oxoheptanedioate aldolase: G5V57_19975, G5V57_30700.
  2-Hydroxy-6-oxoocta-2,4,7-trienoate <=> 3-Vinylcatechol. 3-Vinylcatechol + Oxygen <=> 2-Hydroxy-6-oxoocta-2,4,7-trienoate (R05404, EC 1.13.11.2). Catalysed by catechol 2,3-dioxygenase: G5V57_05625.
  2-Methylpropanoyl-CoA <=> 2-Methylprop-2-enoyl-CoA. 2-Methylpropanoyl-CoA + Acceptor <=> 2-Methylprop-2-enoyl-CoA + Reduced acceptor (R02661, EC 1.3.8.7). Catalysed by acyl-CoA dehydrogenase: G5V57_03800, G5V57_04105, G5V57_08220, G5V57_30510, G5V57_33615.
  2-Methylprop-2-enoyl-CoA <=> (S)-3-Hydroxyisobutyryl-CoA. 2-Methylprop-2-enoyl-CoA + H2O <=> (S)-3-Hydroxyisobutyryl-CoA (R04224, EC 4.2.1.17). Catalysed by enoyl-CoA hydratase: G5V57_13880.
  (S)-3-Hydroxyisobutyrate <=> (S)-Methylmalonate semialdehyde. (S)-3-Hydroxyisobutyrate + NAD+ <=> (S)-Methylmalonate semialdehyde + NADH + H+ (R05066, EC 1.1.1.31). Catalysed by 3-hydroxyisobutyrate dehydrogenase: mmsB (G5V57_05965), G5V57_25650, G5V57_25980.
  (S)-Methylmalonate semialdehyde <=> Propanoyl-CoA. (S)-Methylmalonate semialdehyde + CoA + NAD+ <=> Propanoyl-CoA + CO2 + NADH + H+ (R00935, EC 1.2.1.27). Catalysed by malonate-semialdehyde dehydrogenase (acetylating) / methylmalonate-semialdehyde dehydrogenase: G5V57_09675, G5V57_14920.
  (S)-Methylmalonate semialdehyde <=> Methylmalonate. (S)-Methylmalonate semialdehyde + NAD+ + H2O <=> Methylmalonate + NADH + H+ (R03869, EC 1.2.1.3). Catalysed by aldehyde dehydrogenase (NAD+): G5V57_13585.
  (S)-Methylmalonate semialdehyde <=> L-3-Aminoisobutanoate. L-Alanine + (S)-Methylmalonate semialdehyde <=> Pyruvate + L-3-Aminoisobutanoate (R04187, EC 2.6.1.18). Catalysed by beta-alanine--pyruvate transaminase: G5V57_16290.
  (S)-Methylmalonate semialdehyde <=> L-3-Aminoisobutanoate. L-3-Aminoisobutanoate + 2-Oxoglutarate <=> (S)-Methylmalonate semialdehyde + L-Glutamate (R04188, EC 2.6.1.22). Catalysed by 4-aminobutyrate aminotransferase / (S)-3-amino-2-methylpropionate transaminase / 5-aminovalerate transaminase: gabT.
  D-Phenylalanine <=> Phenylpyruvate. D-Phenylalanine + H2O + Quinone <=> Phenylpyruvate + Ammonia + Hydroquinone (R01374, EC 1.4.5.1). Catalysed by D-amino-acid dehydrogenase: G5V57_07310, G5V57_08345, G5V57_09735, G5V57_14815, G5V57_21035.
  Phenylpyruvate <=> 2-Hydroxyphenylacetate. Phenylpyruvate + Oxygen <=> 2-Hydroxyphenylacetate + CO2 (R01372, EC 1.13.11.27). Catalysed by 4-hydroxyphenylpyruvate dioxygenase: hppD.
  D-Phenylalanine <=> Phenylpyruvate. D-Phenylalanine + 2-Oxoglutarate <=> Phenylpyruvate + D-Glutamate (R01582, EC 2.6.1.21). Catalysed by D-alanine transaminase: G5V57_04270.
  2-Phenylacetamide <=> Phenylacetic acid. 2-Phenylacetamide + H2O <=> Phenylacetic acid + Ammonia (R02540, EC 3.5.1.4). Catalysed by amidase: G5V57_07265, G5V57_09770, G5V57_11210, G5V57_12470, G5V57_15950, G5V57_21495, G5V57_25205.
  Phenylacetic acid <=> Phenylacetaldehyde. Phenylacetaldehyde + NAD+ + H2O <=> Phenylacetic acid + NADH + H+ (R02536, EC 1.2.1.39). Catalysed by phenylacetaldehyde dehydrogenase: G5V57_17155.
  2,5-Dihydroxybenzoate <=> Maleylpyruvate. 2,5-Dihydroxybenzoate + Oxygen <=> Maleylpyruvate (R02656, EC 1.13.11.4). Catalysed by gentisate 1,2-dioxygenase: G5V57_22510.
  3-Fumarylpyruvate <=> Fumarate + Pyruvate. 3-Fumarylpyruvate + H2O <=> Fumarate + Pyruvate (R01085, EC 3.7.1.20). Catalysed by fumarylpyruvate hydrolase: G5V57_11790, G5V57_13810.
  L-Phenylalanine <=> 2-Phenylacetamide. L-Phenylalanine + Oxygen <=> 2-Phenylacetamide + CO2 (R00698, EC 1.11.1.21). Catalysed by catalase-peroxidase: katG (G5V57_23765), katG (G5V57_25325).
  L-Phenylalanine <=> Phenethylamine. L-Phenylalanine <=> Phenethylamine + CO2 (R00699, EC 4.1.1.28). Catalysed by aromatic-L-amino-acid/L-tryptophan decarboxylase: G5V57_12345.
  L-Phenylalanine <=> L-Tyrosine. Tetrahydrobiopterin + L-Phenylalanine + Oxygen <=> Dihydrobiopterin + L-Tyrosine + H2O (R01795, EC 1.14.16.1). Catalysed by phenylalanine-4-hydroxylase: G5V57_02010, G5V57_32045.
